Cardiolipin Biosynthesis CL(18:4(6Z,9Z,12Z,15Z)/18:1(9Z)/22:6(4Z,7Z,10Z,13Z,16Z,19Z)/22:5(7Z,10Z,13Z,16Z,19Z)) (SMP0219824)

Organism: Homo sapiens
Category: Metabolite Pathway / Metabolic

Description
Cardiolipin (CL) is an important component of the inner mitochondrial membrane where it constitutes about 20% of the total lipid composition. It is essential for the optimal function of numerous enzymes that are involved in mitochondrial energy metabolism (Wikipedia). Cardiolipin biosynthesis occurs mainly in the mitochondria, but there also exists an alternative synthesis route for CDP-diacylglycerol that takes place in the endoplasmic reticulum. This second route may supplement this pathway. All membrane-localized enzymes are coloured dark green in the image. First, dihydroxyacetone phosphate (or glycerone phosphate) from glycolysis is used by the cytosolic enzyme glycerol-3-phosphate dehydrogenase [NAD(+)] to synthesize sn-glycerol 3-phosphate. Second, the mitochondrial outer membrane enzyme glycerol-3-phosphate acyltransferase esterifies an acyl-group to the sn-1 position of sn-glycerol 3-phosphate to form 1-acyl-sn-glycerol 3-phosphate (lysophosphatidic acid or LPA). Third, the enzyme 1-acyl-sn-glycerol-3-phosphate acyltransferase converts LPA into phosphatidic acid (PA or 1,2-diacyl-sn-glycerol 3-phosphate) by esterifying an acyl-group to the sn-2 position of the glycerol backbone. PA is then transferred to the inner mitochondrial membrane to continue cardiolipin synthesis. Fourth, magnesium-dependent phosphatidate cytidylyltransferase catalyzes the conversion of PA into CDP-diacylglycerol. Fifth, CDP-diacylglycerol--glycerol-3-phosphate 3-phosphatidyltransferase synthesizes phosphatidylglycerophosphate (PGP). Sixth, phosphatidylglycerophosphatase and protein-tyrosine phosphatase dephosphorylates PGP to form phosphatidylglycerol (PG). Last, cardiolipin synthase catalyzes the synthesis of cardiolipin by transferring a phosphatidyl group from a second CDP-diacylglycerol to PG. It requires a divalent metal cation cofactor.

Reactions among these elements
1. Dihydroxyacetone phosphate + NADH => Glycerol 3-phosphate + NAD; catalyst: Glycerol-3-phosphate dehydrogenase [NAD(+)], cytoplasmic (GPD1)
2. Stearidonoyl-CoA + Glycerol 3-phosphate => Coenzyme A + LysoPA(18:4(6Z,9Z,12Z,15Z)/0:0); catalyst: Glycerol-3-phosphate acyltransferase (GPAM)

Proteins
Glycerol-3-phosphate dehydrogenase [NAD(+)], cytoplasmic (GPD1, P21695); 1-Acyl-sn-glycerol-3-phosphate acyltransferase epsilon (AGPAT5, Q9NUQ2); Phosphatidate cytidylyltransferase 2 (CDS2, O95674); CDP-diacylglycerol--glycerol-3-phosphate 3-phosphatidyltransferase, mitochondrial (PGS1, Q32NB8); Phosphatidylglycerophosphatase and protein-tyrosine phosphatase 1 (PTPMT1, Q8WUK0); Cardiolipin synthase (CRLS1, Q9UJA2); Glycerol-3-phosphate acyltransferase

Genes in the diagram
GPAM

Metabolites
CDP-DG(22:6(4Z,7Z,10Z,13Z,16Z,19Z)/22:5(7Z,10Z,13Z,16Z,19Z)); Coenzyme A; Cytidine monophosphate; Cytidine triphosphate; Dihydroxyacetone phosphate; Glycerol 3-phosphate; Hydrogen Ion; LysoPA(18:4(6Z,9Z,12Z,15Z)/0:0); NAD; NADH; Oleoyl-CoA; PA(18:4(6Z,9Z,12Z,15Z)/18:1(9Z)); PG(16:0/16:0); Phosphate; Pyrophosphate; Stearidonoyl-CoA; Water

References
PMID 16678169, PMID 21173190, PMID 22409430, PMID 18238778, PMID 16460752, PMID 24549054, PMID 7772607, PMID 14702039, PMID 17974005